Organism: Saccharomyces cerevisiae S288C
Source: YMDB

Reactions of these enzymes among the pathway's metabolites:
1. PA(15:0/15:1(9Z)) + Hydrogen Ion + Cytidine triphosphate => Pyrophosphate + CDP-DG(15:0/15:1(9Z)); enzyme: Phosphatidate cytidylyltransferase (CDS1), Phosphatidate cytidylyltransferase, mitochondrial (TAM41)
2. CDP-DG(15:0/15:1(9Z)) + Glycerol 3-phosphate => PGP(15:0/15:1(9Z)) + Hydrogen Ion + Cytidine monophosphate; enzyme: CDP-diacylglycerol--glycerol-3-phosphate 3-phosphatidyltransferase (PGS1)
3. PGP(15:0/15:1(9Z)) + Water => Phosphate + PG(15:0/15:1(9Z)); enzyme: Phosphatidylglycerophosphatase GEP4, mitochondrial (GEP4)
4. PG(15:0/15:1(9Z)) + CDP-DG(18:1(11Z)/24:0) => Cytidine monophosphate + Hydrogen Ion + CL(15:0/15:1(9Z)/18:1(11Z)/24:0); enzyme: Cardiolipin synthase (CRD1)
5. CL(15:0/15:1(9Z)/18:1(11Z)/24:0) => 1-MLCL(0:0/16:0/16:0/16:0); enzyme: Cld1p (N1P9W4)
6. 2-MLCL(16:0/16:0/16:0/0:0) => CL(15:0/15:1(9Z)/18:1(11Z)/24:0); enzyme: Taz1p (N1NWI7)

Proteins:
Probable 1-acyl-sn-glycerol-3-phosphate acyltransferase (SLC1, YDL052C, P33333); Glycerol-3-phosphate O-acyltransferase 1 (GPT1, YBL011W, P32784); Glycerol-3-phosphate O-acyltransferase 2 (GPT2, YKR067W, P36148); Lysophospholipid acyltransferase (ALE1, YOR175C, Q08548); CDP-diacylglycerol--glycerol-3-phosphate 3-phosphatidyltransferase (PGS1, YCL004W, P25578); Phosphatidate cytidylyltransferase (CDS1, YBR029C, P38221); Cardiolipin synthase (CRD1, YDL142C, Q07560); Lipase 5 (TGL5, YOR081C, Q12043); Lipase 4 (TGL4, YKR089C, P36165); Phosphatidylglycerophosphatase GEP4, mitochondrial (GEP4, YHR100C, P38812); Taz1p (N1NWI7); Cld1p (N1P9W4); Mitochondrial distribution and morphology protein 35 (MDM35, YKL053C-A, O60200); Mitochondrial distribution and morphology protein 10 (MDM10, YAL010C, P18409); Maintenance of mitochondrial morphology protein 1 (MMM1, YLL006W, P41800); Mitochondrial distribution and morphology protein 34 (MDM34, YGL219C, P53083); Phosphatidate cytidylyltransferase, mitochondrial (TAM41, YGR046W, P53230); Protein UPS1, mitochondrial (UPS1, YLR193C, Q05776); Lysophosphatidic acid:oleoyl-CoA acyltransferase 1 (LOA1, YPR139C, Q06508); Mitochondrial distribution and morphology protein 12 (MDM12, YOL009C, Q92328)

Metabolites:
Coenzyme A; Glycerol 3-phosphate; Pyrophosphate; LPA(16:0/0:0); Cytidine triphosphate; Palmityl-CoA; Dihydroxyacetone phosphate; Cytidine monophosphate; NADPH; NADP; hexadec-2-enoyl-CoA; palmitoyl-CoA; hydron; water; phosphate; PA(16:0/16:1(9Z)); CL(15:0/15:1(9Z)/18:1(11Z)/24:0); 1-MLCL(0:0/16:0/16:0/16:0); 2-MLCL(16:0/16:0/16:0/0:0); CDP-DG(15:0/15:1(9Z)); CDP-DG(18:1(11Z)/24:0); PA(15:0/15:1(9Z)); PGP(15:0/15:1(9Z)); PG(15:0/15:1(9Z)); Glycerone phosphate

Pathway: Cardiolipin Biosynthesis CL(15:0/15:1(9Z)/18:1(11Z)/24:0) (PW011707)